One subsystem of 28118.0 (lanl/friendlyNets), a genome-scale metabolic model of Odoribacter splanchnicus: 3 reactions and 3 genes.
The model file names no subsystems; reactions are grouped by the subsystem or pathway that their identifiers have in BiGG, VMH, KEGG or MetaCyc, so a group may be only a fragment of its pathway.

reaction | equation | compartment | EC | gene rule | PMID
Sedoheptulose 1,7-bisphosphate D-glyceraldehyde-3-phosphate-lyase | Sedoheptulose 1,7-bisphosphate ⇌ D-Erythrose4-phosphate + Glycerone-phosphate | cytosol | 4.1.2.-, 4.1.2.13 | SNV28160.1 or SNV42321.1 | -
D-Fructose 6-phosphate:D-glyceraldehyde-3-phosphate glycolaldehyde transferase | D-fructose-6-phosphate + Glyceraldehyde3-phosphate ⇌ D-Xylulose5-phosphate + D-Erythrose4-phosphate | cytosol | 2.2.1.1 | SNV29589.1 | -
D-fructose-6-phosphate D-erythrose-4-phosphate-lyase (adding phosphate, acetyl-phosphate-forming) | 6-O-phosphonato-beta-D-fructofuranose + Phosphate → H2O + Acetylphosphate + D-Erythrose4-phosphate | cytosol | 4.1.2.22 | - | -

Genes: SNV28160.1, SNV42321.1, SNV29589.1

Subsystem: Carbon fixation in photosynthetic organisms